Path2Models BMID000000142720: Citrate cycle (TCA cycle)
Organism: Candidatus Carsonella ruddii HC isolate Thao2000
4 reactions and 3 genes.
The model assigns no subsystems; reactions are grouped by the KEGG pathway of their KEGG reaction, so a group may be only a fragment of its pathway. Arrows are two-way because the pipeline did not curate directions.

1. pyruvate:thiamin diphosphate acetaldehydetransferase (decarboxylating), EC 1.2.4.1, 2.2.1.6, 4.1.1.1
   H(+) + H(+) + pyruvate + Thiamine diphosphate ⇌ CO(2) + 2-Hydroxyethyl-ThPP  (intracellular)
   Genes: A353_RS00765

2. Succinate:CoA ligase (ADP-forming), EC 6.2.1.4, 6.2.1.5
   ADP + phosphate + succinyl-CoA(5-) ⇌ CoA + succinate(2-) + ATP  (intracellular)
   Genes: A353_RS00595 or A353_RS00600

3. Succinate:CoA ligase (GDP-forming), EC 6.2.1.4
   H(+) + CoA + succinate(2-) + GTP ⇌ GDP(2-) + phosphate + succinyl-CoA(5-)  (intracellular)
   Genes: A353_RS00595 or A353_RS00600

4. Succinate:CoA ligase (IDP-forming), EC 6.2.1.4
   H(+) + phosphate + IDP + succinyl-CoA(5-) ⇌ CoA + succinate(2-) + ITP(3-)  (intracellular)
   Genes: A353_RS00595 or A353_RS00600